# Pyruvate metabolism - Synechococcus sp. SynAce01
KEGG pathway syny00620
Organism: Synechococcus sp. SynAce01 (Prokaryotes > Bacteria > Cyanobacteriota > Synechococcus)
Projected from a reference pathway through KEGG orthologs, so not all of it need apply to this organism.
Class: Metabolism > Carbohydrate metabolism

[Pyruvate oxidation, pyruvate => acetyl-CoA (module M00307, complete in this genome)]
1. Pyruvate + Thiamin diphosphate => 2-(alpha-Hydroxyethyl)thiamine diphosphate. Pyruvate + Thiamin diphosphate <=> 2-(alpha-Hydroxyethyl)thiamine diphosphate + CO2 (R00014, EC 1.2.4.1). Catalysed by pyruvate dehydrogenase E1 component subunit alpha: BM449_11715; pyruvate dehydrogenase E1 component subunit beta: BM449_10795.
2. 2-(alpha-Hydroxyethyl)thiamine diphosphate + Enzyme N6-(lipoyl)lysine <=> [Dihydrolipoyllysine-residue acetyltransferase] S-acetyldihydrolipoyllysine + Thiamin diphosphate (R03270, EC 1.2.4.1). Catalysed by pyruvate dehydrogenase E1 component subunit alpha: BM449_11715; pyruvate dehydrogenase E1 component subunit beta: BM449_10795.
3. [Dihydrolipoyllysine-residue acetyltransferase] S-acetyldihydrolipoyllysine <=> Acetyl-CoA + Enzyme N6-(dihydrolipoyl)lysine. Acetyl-CoA + Enzyme N6-(dihydrolipoyl)lysine <=> CoA + [Dihydrolipoyllysine-residue acetyltransferase] S-acetyldihydrolipoyllysine (R02569, EC 2.3.1.12). Catalysed by pyruvate dehydrogenase E2 component (dihydrolipoyllysine-residue acetyltransferase): BM449_09945.
- Alternative to steps 1-3: Pyruvate => Acetyl-CoA. Pyruvate + CoA + NAD+ <=> Acetyl-CoA + CO2 + NADH + H+ (R00209, EC 1.2.1.104). Catalysed by pyruvate dehydrogenase E1 component subunit alpha: BM449_11715; pyruvate dehydrogenase E1 component subunit beta: BM449_10795; dihydrolipoyl dehydrogenase: BM449_02810; pyruvate dehydrogenase E2 component (dihydrolipoyllysine-residue acetyltransferase): BM449_09945. Alternatively: 2 Reduced ferredoxin + Acetyl-CoA + CO2 + 2 H+ <=> 2 Oxidized ferredoxin + Pyruvate + CoA (R01196, EC 1.2.7.1). Catalysed by pyruvate-ferredoxin/flavodoxin oxidoreductase: BM449_12050. Alternatively: Pyruvate + CoA + Oxidized flavodoxin <=> Acetyl-CoA + CO2 + Reduced flavodoxin (R10866, EC 1.2.8.1). Catalysed by pyruvate-ferredoxin/flavodoxin oxidoreductase: BM449_12050.
4. Enzyme N6-(dihydrolipoyl)lysine <=> Enzyme N6-(lipoyl)lysine. Enzyme N6-(dihydrolipoyl)lysine + NAD+ <=> Enzyme N6-(lipoyl)lysine + NADH + H+ (R07618, EC 1.8.1.4). Catalysed by dihydrolipoyl dehydrogenase: BM449_02810.

[Further reactions]
- Phosphoenolpyruvate => Oxaloacetate. Orthophosphate + Oxaloacetate <=> H2O + Phosphoenolpyruvate + CO2 (R00345, EC 4.1.1.31). Catalysed by phosphoenolpyruvate carboxylase: BM449_08775.
- Acetyl phosphate <=> Acetate. ATP + Acetate <=> ADP + Acetyl phosphate (R00315, EC 2.7.2.1). Catalysed by acetate kinase: BM449_06740.
- Pyruvate <=> Phosphoenolpyruvate. ATP + Pyruvate + H2O <=> AMP + Phosphoenolpyruvate + Orthophosphate (R00199, EC 2.7.9.2). Catalysed by pyruvate, water dikinase: BM449_11960.
- Phosphoenolpyruvate => Pyruvate. ATP + Pyruvate <=> ADP + Phosphoenolpyruvate (R00200, EC 2.7.1.40). Catalysed by pyruvate kinase: BM449_12450.
- Acetate <=> Acetyl adenylate. ATP + Acetate <=> Diphosphate + Acetyl adenylate (R00316, EC 6.2.1.1). Catalysed by acetyl-CoA synthetase: BM449_10525.
- Acetyl adenylate <=> Acetyl-CoA. Acetyl adenylate + CoA <=> AMP + Acetyl-CoA (R00236, EC 6.2.1.1). Catalysed by acetyl-CoA synthetase: BM449_10525.
- (S)-Malate <=> Pyruvate. (S)-Malate + NAD+ <=> Pyruvate + CO2 + NADH + H+ (R00214, EC 1.1.1.38). Catalysed by malate dehydrogenase (oxaloacetate-decarboxylating): BM449_03565.
- Acetyl-CoA => Malonyl-CoA. ATP + Acetyl-CoA + HCO3- <=> ADP + Orthophosphate + Malonyl-CoA (R00742, EC 6.4.1.2). Catalysed by acetyl-CoA carboxylase, biotin carboxylase subunit: BM449_09545; acetyl-CoA carboxylase carboxyl transferase subunit alpha: BM449_13780; acetyl-CoA carboxylase carboxyl transferase subunit beta: BM449_01800; acetyl-CoA carboxylase biotin carboxyl carrier protein: BM449_07505.
- Acetyl-CoA => alpha-Isopropylmalate. alpha-Isopropylmalate + CoA <=> Acetyl-CoA + 3-Methyl-2-oxobutanoic acid + H2O (R01213, EC 2.3.3.13). Catalysed by 2-isopropylmalate synthase: BM449_03355.
- (R)-Lactate <=> Pyruvate. (R)-Lactate + NAD+ <=> Pyruvate + NADH + H+ (R00704, EC 1.1.1.28). Catalysed by D-lactate dehydrogenase: BM449_05380.
- Phosphoenolpyruvate => Pyruvate. Nucleoside triphosphate + Pyruvate <=> NDP + Phosphoenolpyruvate (R02320, EC 2.7.1.40). Catalysed by pyruvate kinase: BM449_12450.
- (S)-Malate <=> Fumarate. (S)-Malate <=> Fumarate + H2O (R01082, EC 4.2.1.2). Catalysed by fumarate hydratase, class II: BM449_01720.
- Ethanol <=> Acetaldehyde. Ethanol + NADP+ <=> Acetaldehyde + NADPH + H+ (R00746, EC 1.1.1.2). Catalysed by alcohol/geraniol dehydrogenase (NADP+): BM449_13200.
- Acetaldehyde <=> Acetate. Acetaldehyde + NAD+ + H2O <=> Acetate + NADH + H+ (R00710, EC 1.2.1.3). Catalysed by aldehyde dehydrogenase (NAD+): BM449_03965.
- Ethanol <=> Acetaldehyde. Ethanol + NAD+ <=> Acetaldehyde + NADH + H+ (R00754, EC 1.1.1.1). Catalysed by S-(hydroxymethyl)glutathione dehydrogenase / alcohol dehydrogenase: BM449_12640.
- (R)-S-Lactoylglutathione => (R)-Lactate. (R)-S-Lactoylglutathione + H2O <=> Glutathione + (R)-Lactate (R01736, EC 3.1.2.6). Catalysed by hydroxyacylglutathione hydrolase: BM449_00040.
- (R)-S-Lactoylglutathione <=> Methylglyoxal. (R)-S-Lactoylglutathione <=> Glutathione + Methylglyoxal (R02530, EC 4.4.1.5). Catalysed by lactoylglutathione lyase: BM449_06140.

[Modules complete in this genome]
- Pyruvate oxidation, pyruvate => acetyl-CoA (M00307)
